AGORA2 Staphylococcus aureus subsp aureus str JKD6009: Aminosugar metabolism
Organism: Staphylococcus aureus subsp aureus str JKD6009
13 reactions and 16 genes.

1. N-Acetylneuraminate lyase (ACNML), EC 4.1.3.3
   N-acetylneuraminate -> N-acetyl-D-mannosamine + Pyruvate  (cytosol)
   Genes: SA009_RS11375

2. N-Acetyl-D-Mannosamine Kinase (AMANK), EC 2.7.1.60
   N-acetyl-D-mannosamine + ATP -> N-acetyl-D-mannosamine 6-phosphate(2-) + ADP + H+  (cytosol)
   Genes: SA009_RS11380

3. N-acetylmannosamine 6-phosphate epimerase (AMANAPEr), EC 5.1.3.9
   N-acetyl-D-mannosamine 6-phosphate(2-) <-> N-acetyl-D-glucosamine 6-phosphate(2-)  (cytosol)
   Genes: SA009_RS11390

4. N-Acetylglucosamine-6-Phosphate Deacetylase (AGDC), EC 3.5.1.25
   N-acetyl-D-glucosamine 6-phosphate(2-) + H2O -> Acetate + D-Glucosamine 6-phosphate  (cytosol)
   Genes: SA009_RS04665

5. Glucosamine-6-Phosphate Deaminase (G6PDA), EC 3.5.99.6
   D-Glucosamine 6-phosphate + H2O -> D-Fructose 6-phosphate + Ammonium  (cytosol)
   Genes: SA009_RS09540

6. Glutamine-Fructose-6-Phosphate Transaminase (GF6PTA), EC 2.6.1.16
   D-Fructose 6-phosphate + L-glutamine -> D-Glucosamine 6-phosphate + L-glutamate  (cytosol)
   Genes: 546343.3.1081.peg

7. UDP-N-acetyl-D-glucosamine 2-epimerase (Hydrolysis) (UAG2EMA), EC 3.2.1.183, 5.1.3.14, 5.1.3.7
   H2O + UDP-N-acetyl-alpha-D-glucosamine(2-) <-> N-acetyl-D-mannosamine + H+ + UDP  (cytosol)
   Genes: SA009_RS08340 or SA009_RS03625 or SA009_RS03580

8. UDP-N-Acetylglucosamine Diphosphorylase (UAGDP), EC 2.7.7.23
   N-Acetyl-D-glucosamine 1-phosphate + H+ + UTP -> Diphosphate + UDP-N-acetyl-alpha-D-glucosamine(2-)  (cytosol)
   Genes: 546343.3.2370_5_4.peg

9. UDP-N-acetylglucosamine 2-epimerase (UAG2E), EC 5.1.3.14
   UDP-N-acetyl-alpha-D-glucosamine(2-) <-> UDP-N-acetyl-D-mannosamine  (cytosol)
   Genes: SA009_RS03580 or SA009_RS03625 or SA009_RS08340

10. beta-1,4-N-acetylmannosaminyltransferase (UACMAMAT), EC 2.4.1.187
   UDP-N-acetyl-D-mannosamine + Undecaprenyl diphospho N-acetyl-glucosamine <-> N-Acetyl-beta-D-mannosaminyl-1,4-N-acetyl-D- glucosaminyldiphosphoundecaprenol + H+ + UDP  (cytosol)
   Genes: SA009_RS04345

11. UDP-N-acetyl-D-mannosamine oxidoreductase (UACMAMO), EC 1.1.1.336
   H2O + 2 NAD+ + UDP-N-acetyl-D-mannosamine -> 3 H+ + 2 NADH + UDP-N-acetyl-D-mannosaminouronate  (cytosol)
   Genes: SA009_RS03620

12. UDP-N-Acetylglucosamine 4-Epimerase (UAG4E), EC 5.1.3.7
   UDP-N-acetyl-alpha-D-glucosamine(2-) <-> UDP-N-acetyl-D-galactosamine(2-)  (cytosol)
   Genes: SA009_RS03615 or SA009_RS11445

13. UDP-N-acetylglucosamine 1-carboxyvinyltransferase (EC 2.5.1.7) (UAGCVT_r)
   Phosphoenolpyruvate + UDP-N-acetyl-alpha-D-glucosamine(2-) <-> phosphate + UDP-N-acetyl-3-O-(1-carboxyvinyl)-D-glucosamine  (cytosol)
   Genes: SA009_RS08285 or SA009_RS08405

Genes: SA009_RS11375, SA009_RS04665, SA009_RS11390, SA009_RS11380, SA009_RS09540, 546343.3.1081.peg, SA009_RS04345, SA009_RS03620, SA009_RS03580, SA009_RS03625, SA009_RS08340, SA009_RS03615, SA009_RS11445, SA009_RS08285, SA009_RS08405, 546343.3.2370_5_4.peg